One subsystem of BiGG (Jingyi-Cai/OptME), a genome-scale metabolic model of an organism or community that the file does not name: 2863 reactions (part 13 of 15).
The model file names no subsystems; reactions are grouped by the subsystem or pathway that their identifiers have in BiGG, VMH, KEGG or MetaCyc, so a group may be only a fragment of its pathway.

- H+ [extracellular space] + Isolecyl-Aspartate [extracellular space] ⇌ H+ [cytosol] + Isolecyl-Aspartate [cytosol]. Transport of IleAsp, Extracellular, no gene assigned.
- H+ [extracellular space] + Isolecyl-Glycyl-Arginine [extracellular space] ⇌ H+ [cytosol] + Isolecyl-Glycyl-Arginine [cytosol]. Transport of IleGlyArg, Extracellular, no gene assigned.
- H+ [extracellular space] + Isolecyl-Seryl-Arginine [extracellular space] ⇌ H+ [cytosol] + Isolecyl-Seryl-Arginine [cytosol]. Transport of IleSerArg, Extracellular, no gene assigned.
- H+ [extracellular space] + Isolecyl-Tryptophanyl-Tyrosine [extracellular space] ⇌ H+ [cytosol] + Isolecyl-Tryptophanyl-Tyrosine [cytosol]. Transport of IleTrptyr, Extracellular, no gene assigned.
- H+ [extracellular space] + Leucyl-Asparaginyl-Aspartate [extracellular space] ⇌ H+ [cytosol] + Leucyl-Asparaginyl-Aspartate [cytosol]. Transport of LeuAsnAsp, Extracellular, no gene assigned.
- H+ [extracellular space] + Leucyl-Aspartyl-Lysine [extracellular space] ⇌ H+ [cytosol] + Leucyl-Aspartyl-Lysine [cytosol]. Transport of LeuAspLys, Extracellular, no gene assigned.
- H+ [extracellular space] + Leucyl-Tryptophan [extracellular space] ⇌ H+ [cytosol] + Leucyl-Tryptophan [cytosol]. Transport of LeuTrp, Extracellular, no gene assigned.
- H+ [extracellular space] + Leucyl-Tyrosyl-Tyrosine [extracellular space] ⇌ H+ [cytosol] + Leucyl-Tyrosyl-Tyrosine [cytosol]. Transport of Leutyrtyr, Extracellular, no gene assigned.
- H+ [extracellular space] + Leucyl-Valine [extracellular space] ⇌ H+ [cytosol] + Leucyl-Valine [cytosol]. Transport of LeuVal, Extracellular, no gene assigned.
- H+ [extracellular space] + Lysyl-Glutamyl-Glutamate [extracellular space] ⇌ H+ [cytosol] + Lysyl-Glutamyl-Glutamate [cytosol]. Transport of LysGluGlu, Extracellular, no gene assigned.
- H+ [extracellular space] + Lysyl-Lysyl-Lysine [extracellular space] ⇌ H+ [cytosol] + Lysyl-Lysyl-Lysine [cytosol]. Transport of LysLysLys, Extracellular, no gene assigned.
- H+ [extracellular space] + Lysyl-Tyrosyl-Isoleucine [extracellular space] ⇌ H+ [cytosol] + Lysyl-Tyrosyl-Isoleucine [cytosol]. Transport of LystyrIle, Extracellular, no gene assigned.
- H+ [extracellular space] + Lysyl-Valyl-Tryptophan [extracellular space] ⇌ H+ [cytosol] + Lysyl-Valyl-Tryptophan [cytosol]. Transport of LysValTrp, Extracellular, no gene assigned.
- H+ [extracellular space] + Methionyl-Arginyl-Leucine [extracellular space] ⇌ H+ [cytosol] + Methionyl-Arginyl-Leucine [cytosol]. Transport of MetArgLeu, Extracellular, no gene assigned.
- H+ [extracellular space] + Methionyl-Glutaminyl-Tyrosine [extracellular space] ⇌ H+ [cytosol] + Methionyl-Glutaminyl-Tyrosine [cytosol]. Transport of MetGlntyr, Extracellular, no gene assigned.
- H+ [extracellular space] + Phenylalanyl-Glutaminyl-Phenylalanine [extracellular space] ⇌ H+ [cytosol] + Phenylalanyl-Glutaminyl-Phenylalanine [cytosol]. Transport of PheGlnPhe, Extracellular, no gene assigned.
- H+ [extracellular space] + Phenylalanyl-Leucyl-Aspartate [extracellular space] ⇌ H+ [cytosol] + Phenylalanyl-Leucyl-Aspartate [cytosol]. Transport of PheLeuAsp, Extracellular, no gene assigned.
- H+ [extracellular space] + Phenylalanyl-Leucyl-Histidine [extracellular space] ⇌ H+ [cytosol] + Phenylalanyl-Leucyl-Histidine [cytosol]. Transport of PheLeuHis, Extracellular, no gene assigned.
- H+ [extracellular space] + Phenylalanyl-Phenylalanine [extracellular space] ⇌ H+ [cytosol] + Phenylalanyl-Phenylalanine [cytosol]. Transport of PhePhe, Extracellular, no gene assigned.
- H+ [extracellular space] + Phenylalanyl-Prolyl-Arginine [extracellular space] ⇌ H+ [cytosol] + Phenylalanyl-Prolyl-Arginine [cytosol]. Transport of PheProArg, Extracellular, no gene assigned.
- H+ [extracellular space] + Phenylalanyl-Seryl-Tryptophan [extracellular space] ⇌ H+ [cytosol] + Phenylalanyl-Seryl-Tryptophan [cytosol]. Transport of PheSerTrp, Extracellular, no gene assigned.
- H+ [extracellular space] + Phenylalanyl-Tyrosinyl-Glutamine [extracellular space] ⇌ H+ [cytosol] + Phenylalanyl-Tyrosinyl-Glutamine [cytosol]. Transport of PhetyrGln, Extracellular, no gene assigned.
- H+ [extracellular space] + Phenylalanyl-Tyrosinyl-Lysine [extracellular space] ⇌ H+ [cytosol] + Phenylalanyl-Tyrosinyl-Lysine [cytosol]. Transport of PhetyrLys, Extracellular, no gene assigned.
- H+ [extracellular space] + Prolyl-Arginyl-Aspartate [extracellular space] ⇌ H+ [cytosol] + Prolyl-Arginyl-Aspartate [cytosol]. Transport of ProArgAsp, Extracellular, no gene assigned.
- H+ [extracellular space] + Prolyl-Arginyl-Cysteine [extracellular space] ⇌ H+ [cytosol] + Prolyl-Arginyl-Cysteine [cytosol]. Transport of ProArgCys, Extracellular, no gene assigned.
- H+ [extracellular space] + Prolyl-Asparaginyl-Cysteine [extracellular space] ⇌ H+ [cytosol] + Prolyl-Asparaginyl-Cysteine [cytosol]. Transport of ProAsnCys, Extracellular, no gene assigned.
- H+ [extracellular space] + Prolyl-Leucyl-Arginine [extracellular space] ⇌ H+ [cytosol] + Prolyl-Leucyl-Arginine [cytosol]. Transport of ProLeuArg, Extracellular, no gene assigned.
- H+ [extracellular space] + Prolyl-Lysyl-Proline [extracellular space] ⇌ H+ [cytosol] + Prolyl-Lysyl-Proline [cytosol]. Transport of ProLysPro, Extracellular, no gene assigned.
- H+ [extracellular space] + Prolyl-Tryptophanyl-Lysine [extracellular space] ⇌ H+ [cytosol] + Prolyl-Tryptophanyl-Lysine [cytosol]. Transport of ProTrpLys, Extracellular, no gene assigned.
- H+ [extracellular space] + Prolyl-Valyl-Glutamine [extracellular space] ⇌ H+ [cytosol] + Prolyl-Valyl-Glutamine [cytosol]. Transport of ProValGln, Extracellular, no gene assigned.
- H+ [extracellular space] + Seryl-Cysteinyl-Arginine [extracellular space] ⇌ H+ [cytosol] + Seryl-Cysteinyl-Arginine [cytosol]. Transport of SerCysArg, Extracellular, no gene assigned.
- H+ [extracellular space] + Seryl-Phenylalanyl-Lysine [extracellular space] ⇌ H+ [cytosol] + Seryl-Phenylalanyl-Lysine [cytosol]. Transport of SerPheLys, Extracellular, no gene assigned.
- H+ [extracellular space] + Threonyl-Arginyl-Tyrosine [extracellular space] ⇌ H+ [cytosol] + Threonyl-Arginyl-Tyrosine [cytosol]. Transport of ThrArgtyr, Extracellular, no gene assigned.
- H+ [extracellular space] + Threonyl-Asparaginyl-Tyrosine [extracellular space] ⇌ H+ [cytosol] + Threonyl-Asparaginyl-Tyrosine [cytosol]. Transport of ThrAsntyr, Extracellular, no gene assigned.
- H+ [extracellular space] + Threonyl-Histidinyl-Histidine [extracellular space] ⇌ H+ [cytosol] + Threonyl-Histidinyl-Histidine [cytosol]. Transport of ThrHisHis, Extracellular, no gene assigned.
- H+ [extracellular space] + Threonyl-Isoleucyl-Arginine [extracellular space] ⇌ H+ [cytosol] + Threonyl-Isoleucyl-Arginine [cytosol]. Transport of ThrIleArg, Extracellular, no gene assigned.
- H+ [extracellular space] + Threonyl-Methionyl-Arginine [extracellular space] ⇌ H+ [cytosol] + Threonyl-Methionyl-Arginine [cytosol]. Transport of ThrMetArg, Extracellular, no gene assigned.
- H+ [extracellular space] + Threonyl-Phenylalanyl-Arginine [extracellular space] ⇌ H+ [cytosol] + Threonyl-Phenylalanyl-Arginine [cytosol]. Transport of ThrPheArg, Extracellular, no gene assigned.
- H+ [extracellular space] + Threonyl-Threonyl-Arginine [extracellular space] ⇌ H+ [cytosol] + Threonyl-Threonyl-Arginine [cytosol]. Transport of ThrThrArg, Extracellular, no gene assigned.
- H+ [extracellular space] + Threonyl-Tyrosyl-Methionine [extracellular space] ⇌ H+ [cytosol] + Threonyl-Tyrosyl-Methionine [cytosol]. Transport of ThrtyrMet, Extracellular, no gene assigned.
- H+ [extracellular space] + Tryptophanyl-Glutamyl-Glycine [extracellular space] ⇌ H+ [cytosol] + Tryptophanyl-Glutamyl-Glycine [cytosol]. Transport of TrpGluGly, Extracellular, no gene assigned.
- H+ [extracellular space] + Tryptophanyl-Isoleucyl-Tryptophan [extracellular space] ⇌ H+ [cytosol] + Tryptophanyl-Isoleucyl-Tryptophan [cytosol]. Transport of TrpIleTrp, Extracellular, no gene assigned.
- H+ [extracellular space] + Tryptophanyl-Methionyl-Arginine [extracellular space] ⇌ H+ [cytosol] + Tryptophanyl-Methionyl-Arginine [cytosol]. Transport of TrpMetArg, Extracellular, no gene assigned.
- H+ [extracellular space] + Tryptophanyl-Phenylalanine [extracellular space] ⇌ H+ [cytosol] + Tryptophanyl-Phenylalanine [cytosol]. Transport of TrpPhe, Extracellular, no gene assigned.
- H+ [extracellular space] + Tryptophanyl-Prolyl-Leucine [extracellular space] ⇌ H+ [cytosol] + Tryptophanyl-Prolyl-Leucine [cytosol]. Transport of TrpProLeu, Extracellular, no gene assigned.
- H+ [extracellular space] + Tryptophanyl-Threonyl-Glutamate [extracellular space] ⇌ H+ [cytosol] + Tryptophanyl-Threonyl-Glutamate [cytosol]. Transport of TrpThrGlu, Extracellular, no gene assigned.
- H+ [extracellular space] + Tryptophanyl-Threonyl-Tyrosine [extracellular space] ⇌ H+ [cytosol] + Tryptophanyl-Threonyl-Tyrosine [cytosol]. Transport of TrpThrtyr, Extracellular, no gene assigned.
- H+ [extracellular space] + Tyrosyl-Alaninyl-Phenylalanine [extracellular space] ⇌ H+ [cytosol] + Tyrosyl-Alaninyl-Phenylalanine [cytosol]. Transport of TyrAlaPhe, Extracellular, no gene assigned.
- H+ [extracellular space] + Tyrosyl-Arginyl-Glutamate [extracellular space] ⇌ H+ [cytosol] + Tyrosyl-Arginyl-Glutamate [cytosol]. Transport of TyrArgGlu, Extracellular, no gene assigned.
- H+ [extracellular space] + Tyrosyl-Glutamate [extracellular space] ⇌ H+ [cytosol] + Tyrosyl-Glutamate [cytosol]. Transport of TyrGlu, Extracellular, no gene assigned.
- H+ [extracellular space] + Tyrosyl-Phenylalanyl-Tyrosine [extracellular space] ⇌ H+ [cytosol] + Tyrosyl-Phenylalanyl-Tyrosine [cytosol]. Transport of TyrPhetyr, Extracellular, no gene assigned.
- H+ [extracellular space] + Tyrosyl-Tyrosine [extracellular space] ⇌ H+ [cytosol] + Tyrosyl-Tyrosine [cytosol]. Transport of Tyrtyr, Extracellular, no gene assigned.
- H+ [extracellular space] + Valyl-Lysyl-Tyrosine [extracellular space] ⇌ H+ [cytosol] + Valyl-Lysyl-Tyrosine [cytosol]. Transport of ValLystyr, Extracellular, no gene assigned.
- H+ [extracellular space] + Valyl-Seryl-Arginine [extracellular space] ⇌ H+ [cytosol] + Valyl-Seryl-Arginine [cytosol]. Transport of ValSerArg, Extracellular, no gene assigned.
- H+ [extracellular space] + Valyl-Valine [extracellular space] ⇌ H+ [cytosol] + Valyl-Valine [cytosol]. Transport of ValVal, Extracellular, no gene assigned.
- H+ [extracellular space] + Tryptophanyl-Glycyl-Aspartate [extracellular space] ⇌ H+ [cytosol] + Tryptophanyl-Glycyl-Aspartate [cytosol]. Transport of TrpGlyAsp, Extracellular, no gene assigned.
- 2-Palmitoylglycerophosphocholine [extracellular space] ⇌ 2-Palmitoylglycerophosphocholine [cytosol]. Transport of 2-Palmitoylglycerophosphocholine, no gene assigned.
- 1-Gamma-Linolenoyl-Cholesterol, Cholesterol-Ester (18:3, Delta 6, 9, 12) [extracellular space] ⇌ 1-Gamma-Linolenoyl-Cholesterol, Cholesterol-Ester (18:3, Delta 6, 9, 12) [cytosol]. Transport of 1-Gamma-Linolenoyl-Cholesterol, Cholesterol-Ester (18:3, Delta 6, 9, 12), no gene assigned.
- Cholesteryl Docosahexanoate, Cholesterol-Ester (22:6, Delta 4,7,10,13,16,19) [extracellular space] ⇌ Cholesteryl Docosahexanoate, Cholesterol-Ester (22:6, Delta 4,7,10,13,16,19) [cytosol]. Transport of Cholesteryl Docosahexanoate, Cholesterol-Ester (22:6, Delta 4, 7, 10, 13, 16, 19), no gene assigned.
- Lysopc A C28:1 (Delta 5) [extracellular space] ⇌ Lysopc A C28:1 (Delta 5) [cytosol]. Transport of Lysopc A C28:1 (Delta 5), no gene assigned.
- Lysopc A C28:0 [extracellular space] ⇌ Lysopc A C28:0 [cytosol]. Transport of Lysopc A C28:0, no gene assigned.
- Hexanoate (n-C6:0) [cytosol] ⇌ Hexanoate (n-C6:0) [extracellular space]. Transport of Hexanoate (N-C6:0), Extracellular, no gene assigned.
- L-Homocystine [cytosol] ⇌ L-Homocystine [extracellular space]. Transport of Homocystine, no gene assigned.
- 13Z)-13-docosenoic acid [cytosol] ⇌ 13Z)-13-docosenoic acid [extracellular space]. Ce2512Te, no gene assigned.
- Core5 g [Golgi apparatus] → Core5 g [extracellular space]. Core5 (Mucin O-Glycan) Export, no gene assigned.
- Core7 g [Golgi apparatus] → Core7 g [extracellular space]. Core7 (Mucin O-Glycan) Export, no gene assigned.
- Core8 g [Golgi apparatus] → Core8 g [extracellular space]. Core8 (Mucin O-Glycan) Export, no gene assigned.
- DsT antigen g [Golgi apparatus] → DsT antigen g [extracellular space]. Dst Antigen (Mucin O-Glycan) Export, no gene assigned.
- DsT antigen g [cytosol] ⇌ DsT antigen g [extracellular space]. HMR 7173, no gene assigned.
- D Galactosamine [extracellular space] ⇌ D Galactosamine [cytosol]. Galactosamine Import, no gene assigned.
- Menaquinone-10 [cytosol] ⇌ Menaquinone-10 [extracellular space]. Menaquinone Secretion/ Uptake (Menaquinone 10), no gene assigned.
- Menaquinone 7 [cytosol] ⇌ Menaquinone 7 [extracellular space]. Menaquinone Secretion/ Uptake (Menaquinone 7), no gene assigned.
- De-Fuc form of PA6 (w/o peptide linkage) [extracellular space] ⇌ De-Fuc form of PA6 (w/o peptide linkage) [cytosol]. De-Fuc Form of Pa6 (W/O Peptide Linkage) Transport, Lysosome to Extracellular, no gene assigned.
- F1alpha [extracellular space] ⇌ F1alpha [Golgi apparatus]. Transport of F1Alpha, Golgi Apparatus, no gene assigned.
- O-methylhippurate [cytosol] ⇌ O-methylhippurate [extracellular space]. Transport of O-Methylhippurate, Extracellular, no gene assigned.
- Phosphorylase-limit dextrin (glycogenin-1,6{4[1,4-Glc], 4[1,4-Glc]}) [cytosol] ⇌ Phosphorylase-limit dextrin (glycogenin-1,6{4[1,4-Glc], 4[1,4-Glc]}) [extracellular space]. Transport of Phosphorylase-Limit Dextrin, no gene assigned.
- ATP [cytosol] + H2O [cytosol] + 3alpha,7alpha,12alpha-Trihydroxy-5beta-cholestanoate [cytosol] → ADP [cytosol] + H+ [cytosol] + Phosphate [cytosol] + 3alpha,7alpha,12alpha-Trihydroxy-5beta-cholestanoate [extracellular space]. Transport of 3Alpha, 7Alpha, 12Alpha-Trihydroxy-5Beta-Cholestanoate, Active Transport, no gene assigned.
- ATP [cytosol] + H2O [cytosol] + 7alpha-Hydroxycholest-4-en-3-one [cytosol] → ADP [cytosol] + H+ [cytosol] + Phosphate [cytosol] + 7alpha-Hydroxycholest-4-en-3-one [extracellular space]. Transport of 7Alpha-Hydroxycholest-4-En-3-One, Active Transport, no gene assigned.
- Sodium [cytosol] + 7alpha-Hydroxycholest-4-en-3-one [cytosol] ⇌ Sodium [extracellular space] + 7alpha-Hydroxycholest-4-en-3-one [extracellular space]. Transport of 7Alpha-Hydroxycholest-4-En-3-One, Sodium Symport, no gene assigned.
- 7-Ketolithocholate [cytosol] + ATP [cytosol] + H2O [cytosol] → 7-Ketolithocholate [extracellular space] + ADP [cytosol] + H+ [cytosol] + Phosphate [cytosol]. Transport of 7-Ketolithocholate, Active Transport, no gene assigned.
- 7-Ketolithocholate [cytosol] + Sodium [cytosol] ⇌ 7-Ketolithocholate [extracellular space] + Sodium [extracellular space]. Transport of 7-Ketolithocholate, Sodium Symport, no gene assigned.
- H+ [extracellular space] + Phenylpyruvate [extracellular space] ⇌ H+ [cytosol] + Phenylpyruvate [cytosol]. Transport of Phenylpyruvate via Proton Symport, no gene assigned.
- N-Acetyl-Tyrosine [cytosol] → N-Acetyl-Tyrosine [extracellular space]. Secretion of N-Acetyl-Tyrosine, no gene assigned.
- 2-Hydroxy-Isovalerate [cytosol] ⇌ 2-Hydroxy-Isovalerate [extracellular space]. Transport of 2-Hydroxy-Isovalerate, no gene assigned.
- 2-Methyl-3-Hydroxy-Valerate [cytosol] → 2-Methyl-3-Hydroxy-Valerate [extracellular space]. Transport of 2-Methyl-3-Hydroxy-Valerate, no gene assigned.
- 3-Methyl-Glutaconate [cytosol] → 3-Methyl-Glutaconate [extracellular space]. Transport of 3-Methyl-Glutaconate, Extracellular, no gene assigned.
- Mevalonate-Lactone [cytosol] → Mevalonate-Lactone [extracellular space]. Transport of Mevalonate-Lactone, no gene assigned.
- Tiglyl Glycine [cytosol] → Tiglyl Glycine [extracellular space]. Transport of Tiglylglycine, Extracellular, no gene assigned.
- 3-Hydroxy-Glutarate [cytosol] → 3-Hydroxy-Glutarate [extracellular space]. Transport of 3-Hydroxy-Glutarate, Extracellular, no gene assigned.
- 3-Hydroxy-Sebacic Acid [cytosol] → 3-Hydroxy-Sebacic Acid [extracellular space]. Transport of 3-Hydroxy-Sebacic Acid, Extracellular, no gene assigned.
- 5-Hydroxyhexanoic Acid [cytosol] → 5-Hydroxyhexanoic Acid [extracellular space]. Transport of 5-Hydroxy-Hexanoate, Extracellular, no gene assigned.
- 7-Hydroxy-Octanoate [cytosol] → 7-Hydroxy-Octanoate [extracellular space]. Transport of 7-Hydroxy-Octanoate, Extracellular, no gene assigned.
- Hexanoyl-Glycine [cytosol] → Hexanoyl-Glycine [extracellular space]. Transport of Hexanoyl-Glycine, no gene assigned.
- Suberyl-Glycine [cytosol] → Suberyl-Glycine [extracellular space]. Transport of Suberyl-Glycine, no gene assigned.
- 4-Hydroxy-Butyrate [cytosol] → 4-Hydroxy-Butyrate [extracellular space]. Transport of 4-Hydroxy-Butyrate, Extracellular, no gene assigned.
- 20alpha-Hydroxyprogesterone [extracellular space] + ATP [cytosol] + H2O [cytosol] + Sodium [extracellular space] → ADP [cytosol] + 20alpha-Hydroxyprogesterone [cytosol] + H+ [cytosol] + Sodium [cytosol] + Phosphate [cytosol]. Hydroxyprogesterone Transport, Active, no gene assigned.
- 1-Palmitoylglycerophosphoinositol [cytosol] → 1-Palmitoylglycerophosphoinositol [extracellular space]. Transport of 1-Palmitoylglycerophosphoinositol, no gene assigned.
- Sm (D18:1/14:0), Sphingomyelin [cytosol] → Sm (D18:1/14:0), Sphingomyelin [extracellular space]. Transport of Sphingomyelin (D18:1/14:0), no gene assigned.
- Sm (D18:1/16:1), Sphingomyelin [cytosol] → Sm (D18:1/16:1), Sphingomyelin [extracellular space]. Transport of Sphingomyelin (D18:1/16:1), no gene assigned.
- Sm (D18:1/17:0), Sphingomyelin [cytosol] → Sm (D18:1/17:0), Sphingomyelin [extracellular space]. Transport of Sphingomyelin (D18:1/17:0), no gene assigned.
- Sm (D18:1/21:0), Sphingomyelin [cytosol] → Sm (D18:1/21:0), Sphingomyelin [extracellular space]. Transport of Sphingomyelin (D18:1/21:0), no gene assigned.
- Sm (D18:1/22:0), Sphingomyelin [cytosol] → Sm (D18:1/22:0), Sphingomyelin [extracellular space]. Transport of Sphingomyelin (D18:1/22:0), no gene assigned.
- Sm (D18:1/23:0), Sphingomyelin [cytosol] → Sm (D18:1/23:0), Sphingomyelin [extracellular space]. Transport of Sphingomyelin (D18:1/23:0), no gene assigned.
- ATP [cytosol] + Digalactosylceramidesulfate [cytosol] + H2O [cytosol] → ADP [cytosol] + Digalactosylceramidesulfate [extracellular space] + H+ [cytosol] + Phosphate [cytosol]. Extracellular Transport of Digalactosylceramidesulfate, Active Transport, no gene assigned.
- ATP [cytosol] + H2O [cytosol] + Sphingomyelin (homo sapiens) [cytosol] → ADP [cytosol] + H+ [cytosol] + Phosphate [cytosol] + Sphingomyelin (homo sapiens) [extracellular space]. Extracellular Transport of Sphingomyeline, Active Transport, no gene assigned.
- ATP [cytosol] + H2O [cytosol] + Sm (D18:1/14:0), Sphingomyelin [cytosol] → ADP [cytosol] + H+ [cytosol] + Phosphate [cytosol] + Sm (D18:1/14:0), Sphingomyelin [extracellular space]. Transport of Sphingomyelin (D18:1/14:0), Active Transport, no gene assigned.
- ATP [cytosol] + H2O [cytosol] + Sm (D18:1/16:0), Sphingomyelin [cytosol] → ADP [cytosol] + H+ [cytosol] + Phosphate [cytosol] + Sm (D18:1/16:0), Sphingomyelin [extracellular space]. Transport of Sphingomyelin (D18:1/16:0), Active Transport, no gene assigned.
- ATP [cytosol] + H2O [cytosol] + Sm (D18:1/17:0), Sphingomyelin [cytosol] → ADP [cytosol] + H+ [cytosol] + Phosphate [cytosol] + Sm (D18:1/17:0), Sphingomyelin [extracellular space]. Transport of Sphingomyelin (D18:1/17:0), Active, no gene assigned.
- ATP [cytosol] + H2O [cytosol] + Sm (D18:1/18:0), Sphingomyelin [cytosol] → ADP [cytosol] + H+ [cytosol] + Phosphate [cytosol] + Sm (D18:1/18:0), Sphingomyelin [extracellular space]. Transport of Sphingomyelin (D18:1/18:0), Active, no gene assigned.
- ATP [cytosol] + H2O [cytosol] + Sm (D18:1/20:1), Sphingomyelin [cytosol] → ADP [cytosol] + H+ [cytosol] + Phosphate [cytosol] + Sm (D18:1/20:1), Sphingomyelin [extracellular space]. Transport of Sphingomyelin (D18:1/20:1), Active, no gene assigned.
- ATP [cytosol] + H2O [cytosol] + Sm (D18:1/21:0), Sphingomyelin [cytosol] → ADP [cytosol] + H+ [cytosol] + Phosphate [cytosol] + Sm (D18:1/21:0), Sphingomyelin [extracellular space]. Transport of Sphingomyelin (D18:1/21:0), Active, no gene assigned.
- ATP [cytosol] + H2O [cytosol] + Sm (D18:1/22:1), Sphingomyelin [cytosol] → ADP [cytosol] + H+ [cytosol] + Phosphate [cytosol] + Sm (D18:1/22:1), Sphingomyelin [extracellular space]. Transport of Sphingomyelin (D18:1/22:1), Active, no gene assigned.
- ATP [cytosol] + H2O [cytosol] + Sm (D18:0/24:0), Sphingomyelin [cytosol] → ADP [cytosol] + H+ [cytosol] + Phosphate [cytosol] + Sm (D18:0/24:0), Sphingomyelin [extracellular space]. Transport of Sphingomyelin (D18:0/24:0), Active Transport, no gene assigned.
- ATP [cytosol] + H2O [cytosol] + Sm (D18:0/25:0), Sphingomyelin [cytosol] → ADP [cytosol] + H+ [cytosol] + Phosphate [cytosol] + Sm (D18:0/25:0), Sphingomyelin [extracellular space]. Transport of Sphingomyelin (D18:0/25:0), Active Transport, no gene assigned.
- 2-Hydroxy-Glutarate [cytosol] → 2-Hydroxy-Glutarate [extracellular space]. Transport of 2-Hydroxy-Glutarate, Extracellular, no gene assigned.
- Glutarate [cytosol] → Glutarate [extracellular space]. Transport of Glutarate, Extracellular, no gene assigned.
- ATP [cytosol] + H2O [cytosol] + (Z,Z,Z)-7,10,13-Hexadecatrienoic Acid [cytosol] → ADP [cytosol] + H+ [cytosol] + (Z,Z,Z)-7,10,13-Hexadecatrienoic Acid [extracellular space] + Phosphate [cytosol]. Transport of 7, 10, 13-Hexadecatrienoic Acid into Extracellular Space, no gene assigned.
- ATP [cytosol] + Trans,Cis,Cis-2,11,14-Eicosatrienoic Acid [cytosol] + H2O [cytosol] → ADP [cytosol] + Trans,Cis,Cis-2,11,14-Eicosatrienoic Acid [extracellular space] + H+ [cytosol] + Phosphate [cytosol]. Transport of Trans, Cis, Cis-2, 11, 14-Eicosatrienoic Acid, no gene assigned.
- 5,8,11,14,17-Eicosapentenoic Acid [cytosol] + ATP [cytosol] + H2O [cytosol] → 5,8,11,14,17-Eicosapentenoic Acid [extracellular space] + ADP [cytosol] + H+ [cytosol] + Phosphate [cytosol]. Transport of 5, 8, 11, 14, 17-Eicosapentenoic Acid, Extracellular Space, no gene assigned.
- Androst-4-ene-3,17-dione [cytosol] + ATP [cytosol] + H2O [cytosol] → ADP [cytosol] + Androst-4-ene-3,17-dione [extracellular space] + H+ [cytosol] + Phosphate [cytosol]. Transport of Androst-4-Ene-3, 17-Dione, Extracellular, no gene assigned.
- 5alpha-androstane-3,17-dione [cytosol] + ATP [cytosol] + H2O [cytosol] → ADP [cytosol] + 5alpha-androstane-3,17-dione [extracellular space] + H+ [cytosol] + Phosphate [cytosol]. Transport of 5Alpha-Androstane-3, 17-Dione, Extracellular, no gene assigned.
- 2-Hydroxyestradiol-17beta [cytosol] + ATP [cytosol] + H2O [cytosol] → 2-Hydroxyestradiol-17beta [extracellular space] + ADP [cytosol] + H+ [cytosol] + Phosphate [cytosol]. Transport of 2-Hydroxyestradiol-17Beta, Extracellular, no gene assigned.
- 2-Methoxyestradiol-17beta [cytosol] + ATP [cytosol] + H2O [cytosol] → 2-Methoxyestradiol-17beta [extracellular space] + ADP [cytosol] + H+ [cytosol] + Phosphate [cytosol]. Transport of 2-Methoxyestradiol-17Beta, Extracellular, no gene assigned.
- 21-hydroxyallopregnanolone [cytosol] + ATP [cytosol] + H2O [cytosol] → 21-hydroxyallopregnanolone [extracellular space] + ADP [cytosol] + H+ [cytosol] + Phosphate [cytosol]. Transport of 21-Hydroxyallopregnanolone, Extracellular, no gene assigned.
- Allopregnanolone [cytosol] + ATP [cytosol] + H2O [cytosol] → Allopregnanolone [extracellular space] + ADP [cytosol] + H+ [cytosol] + Phosphate [cytosol]. Transport of Allopregnanolone, Extracellular, no gene assigned.
- 17alpha-Hydroxyprogesterone [cytosol] + ATP [cytosol] + H2O [cytosol] → 17alpha-Hydroxyprogesterone [extracellular space] + ADP [cytosol] + H+ [cytosol] + Phosphate [cytosol]. Transport of 17Alpha-Hydroxyprogesterone, Extracellular, no gene assigned.
- 5alpha-Pregnane-3,20-dione [cytosol] + ATP [cytosol] + H2O [cytosol] → 5alpha-Pregnane-3,20-dione [extracellular space] + ADP [cytosol] + H+ [cytosol] + Phosphate [cytosol]. Transport of 5Alpha-Pregnane-3, 20-Dione, Extracellular, no gene assigned.
- 4-hydroxy-2-nonenal [cytosol] + ATP [cytosol] + H2O [cytosol] → 4-hydroxy-2-nonenal [extracellular space] + ADP [cytosol] + H+ [cytosol] + Phosphate [cytosol]. Transport (ATP-Dependent) into Extracellular Space, no gene assigned.
- N-methylsalsolinol [cytosol] ⇌ N-methylsalsolinol [extracellular space]. Facilitated Diffusion Through Uniport Oct2 into Extracellular Space, no gene assigned.
- N-methylsalsolinol [cytosol] + H+ [cytosol] ⇌ N-methylsalsolinol [extracellular space] + H+ [extracellular space]. Transport by Pmat Transporter into Extracellular Space, no gene assigned.
- (-)-Salsolinol [cytosol] ⇌ (-)-Salsolinol [extracellular space]. Facilitated Diffusion Through Uniport Oct2 into Extracellular Space, no gene assigned.
- ATP [cytosol] + H2O [cytosol] + Protoporphyrin [cytosol] → ADP [cytosol] + H+ [cytosol] + Phosphate [cytosol] + Protoporphyrin [extracellular space]. Transport by ABCg2 into Extracellular Space, no gene assigned.
- Sodium [extracellular space] + Selenomethionine [extracellular space] → Sodium [cytosol] + Selenomethionine [cytosol]. Transport in via Sodium Symport into Extracellular Space, no gene assigned.
- 18R-HEPE [cytosol] + ATP [cytosol] + H2O [cytosol] → 18R-HEPE [extracellular space] + ADP [cytosol] + H+ [cytosol] + Phosphate [cytosol]. Transport (ATP-Dependent) into Extracellular Space, no gene assigned.
- 5-HEPE; 5-hydroxyeicosapentaenoate [cytosol] + ATP [cytosol] + H2O [cytosol] → 5-HEPE; 5-hydroxyeicosapentaenoate [extracellular space] + ADP [cytosol] + H+ [cytosol] + Phosphate [cytosol]. Transport (ATP-Dependent) into Extracellular Space, no gene assigned.
- 11-dehydrothromboxane B2 [cytosol] + ATP [cytosol] + H2O [cytosol] → 11-dehydrothromboxane B2 [extracellular space] + ADP [cytosol] + H+ [cytosol] + Phosphate [cytosol]. Transport (ATP-Dependent) into Extracellular Space, no gene assigned.
- ATP [cytosol] + H2O [cytosol] + Sphingosine 1-phosphate [cytosol] → ADP [cytosol] + H+ [cytosol] + Phosphate [cytosol] + Sphingosine 1-phosphate [extracellular space]. Export Mediated by ATP Binding Cassette (ABC) Transporters, no gene assigned.
- 5-methoxytryptophol [cytosol] ⇌ 5-methoxytryptophol [extracellular space]. 5-Methoxytryptophol Transport, Cytosol, no gene assigned.
- 1-alpha,25-Dihydroxyvitamin D3 [extracellular space] → 1-alpha,25-Dihydroxyvitamin D3 [cytosol]. Transport As Vitamin D, no gene assigned.
- Isobutyrylglycine [cytosol] → Isobutyrylglycine [extracellular space]. Transport of Isobutyrylglycine into Extracellular Space, no gene assigned.
- 4-Hydroxybenzoate [cytosol] → 4-Hydroxybenzoate [extracellular space]. Transport of 4-Hydroxybenzoate, Extracellular Space, no gene assigned.
- Succinic semialdehyde [cytosol] ⇌ Succinic semialdehyde [extracellular space]. Transport of Succinic Semialdehyde, Extracellular Space, no gene assigned.
- 15(R)-HEPE [cytosol] + ATP [cytosol] + H2O [cytosol] → 15(R)-HEPE [extracellular space] + ADP [cytosol] + H+ [cytosol] + Phosphate [cytosol]. Transport of 15(R)-HEPE, Extracellular Space, Active Transport, no gene assigned.
- Ecgonine methyl ester [cytosol] ⇌ Ecgonine methyl ester [extracellular space]. Transport of Succinic Semialdehyde, Extracellular Space, no gene assigned.
- 18 hydroxy arachidonic acid [cytosol] + ATP [cytosol] + H2O [cytosol] → 18 hydroxy arachidonic acid [extracellular space] + ADP [cytosol] + H+ [cytosol] + Phosphate [cytosol]. Transport of 18 Hydroxy Arachidonic Acid, Extracellular Space, Active Transport, no gene assigned.
- H+ [extracellular space] + D-Ornithine [cytosol] ⇌ H+ [cytosol] + D-Ornithine [extracellular space]. Transport of Ornithine, Extracellular Space, no gene assigned.
- D-Ornithine [cytosol] ⇌ D-Ornithine [extracellular space]. HMR 9180, no gene assigned.
- 2-Oxoarginine [cytosol] ⇌ 2-Oxoarginine [extracellular space]. Transport of 5-Guanidino-2-Oxopentanoic Acid, Extracellular, no gene assigned.
- ATP [cytosol] + Dehydroepiandrosterone [cytosol] + H2O [cytosol] → ADP [cytosol] + Dehydroepiandrosterone [extracellular space] + H+ [cytosol] + Phosphate [cytosol]. Transport of 3Beta-Hydroxyandrost-5-En-17-One, no gene assigned.
- ATP [cytosol] + Estrone cytosol [cytosol] + H2O [cytosol] → ADP [cytosol] + Estrone cytosol [extracellular space] + H+ [cytosol] + Phosphate [cytosol]. Transport of Estrone, Extracellular, no gene assigned.
- 2-Hydroxyestrone [cytosol] + ATP [cytosol] + H2O [cytosol] → 2-Hydroxyestrone [extracellular space] + ADP [cytosol] + H+ [cytosol] + Phosphate [cytosol]. Transport of 2-Hydroxyestrone, Extracellular, no gene assigned.
- Cholesterol-ester-palm [cytosol] → Cholesterol-ester-palm [extracellular space]. Transport of Cholesterol-Ester-Palm, Extracellular Space, within Lipoproteins, no gene assigned.
- 3-Iodo-L-tyrosine [cytosol] + Sodium [extracellular space] ⇌ 3-Iodo-L-tyrosine [extracellular space] + Sodium [cytosol]. Transport of 3-Iodo-L-Tyrosine, no gene assigned.
- 13-cis-retinoate [cytosol] ⇌ 13-cis-retinoate [extracellular space]. Transport of 13-Cis-Retinoate, no gene assigned.
- 9-cis-retinoate [cytosol] ⇌ 9-cis-retinoate [extracellular space]. Transport of 9-Cis-Retinoate, no gene assigned.
- Formyl-N-acetyl-5-methoxykynurenamine [cytosol] ⇌ Formyl-N-acetyl-5-methoxykynurenamine [extracellular space]. Formyl-N-Acetyl-5-Methoxykynurenamine Diffusion, Cytosol, no gene assigned.
- Peroxynitrite [cytosol] ⇌ Peroxynitrite [extracellular space]. Peroxynitrite Diffusion, Cytosol, no gene assigned.
- Homocysteine thiolactone [cytosol] ⇌ Homocysteine thiolactone [extracellular space]. Transport of HomocysteineThiolactone, no gene assigned.
- Melatn c [cytosol] → Melatn c [extracellular space]. Melatonin Diffusion, Cytosol, no gene assigned.
- Porphobilinogen [cytosol] ⇌ Porphobilinogen [extracellular space]. Assumed Passive Diffusion into Extracellular Space, no gene assigned.
- (R)-Propane-1,2-diol [cytosol] ⇌ (R)-Propane-1,2-diol [extracellular space]. Assumed Passive Diffusion into Extracellular Space, no gene assigned.
- L-Xylulose [cytosol] ⇌ L-Xylulose [extracellular space]. Assumed Passive Diffusion into Extracellular Space, no gene assigned.
- D-Gluconate [cytosol] ⇌ D-Gluconate [extracellular space]. Assumed Passive Diffusion into Extracellular Space, no gene assigned.
- Sphingosine cytosol [cytosol] ⇌ Sphingosine cytosol [extracellular space]. Passive Diffusion into Extracellular Space, no gene assigned.
- Aminoacetone [extracellular space] ⇌ Aminoacetone [cytosol]. Assumed Passive Diffusion into Extracellular Space, no gene assigned.
- Sphinganine [extracellular space] ⇌ Sphinganine [cytosol]. Passive Diffusion into Extracellular Space, no gene assigned.
- ATP [cytosol] + H2O [cytosol] + Pristanic acid [cytosol] → ADP [cytosol] + H+ [cytosol] + Phosphate [cytosol] + Pristanic acid [extracellular space]. Transport (ATP-Dependent) into Extracellular Space, no gene assigned.
- 12,13-hydroxyoctadec-9(Z)-enoate [cytosol] + ATP [cytosol] + H2O [cytosol] → 12,13-hydroxyoctadec-9(Z)-enoate [extracellular space] + ADP [cytosol] + H+ [cytosol] + Phosphate [cytosol]. Transport (ATP-Dependent) into Extracellular Space, no gene assigned.
- 9,10-hydroxyoctadec-12(Z)-enoate [cytosol] + ATP [cytosol] + H2O [cytosol] → 9,10-hydroxyoctadec-12(Z)-enoate [extracellular space] + ADP [cytosol] + H+ [cytosol] + Phosphate [cytosol]. Transport (ATP-Dependent) into Extracellular Space, no gene assigned.
- D-Fructose 1,6-bisphosphate [cytosol] ⇌ D-Fructose 1,6-bisphosphate [extracellular space]. Transport to Extracellular Space, no gene assigned.
- Cocaine [extracellular space] ⇌ Cocaine [cytosol]. Transport of Cocaine, no gene assigned.
- 5-Amino-2-oxopentanoate [cytosol] ⇌ 5-Amino-2-oxopentanoate [extracellular space]. Transport of 5-Amino-2-Oxopentanoic Acid, Extracellular, no gene assigned.
- Dopamine 4-O-Sulphate [cytosol] → Dopamine 4-O-Sulphate [extracellular space]. Dopamine 4-0-Sulfate Transport (Diffusion), no gene assigned.
- ATP [cytosol] + Dopamine-3-O-Glucuronide [cytosol] + H2O [cytosol] → ADP [cytosol] + Dopamine-3-O-Glucuronide [extracellular space] + H+ [cytosol] + Phosphate [cytosol]. Dopamine 3-O-Glucuronide Transport, no gene assigned.
- 5-S-glutathionyl-L-DOPA [cytosol] + ATP [cytosol] + H2O [cytosol] → 5-S-glutathionyl-L-DOPA [extracellular space] + ADP [cytosol] + H+ [cytosol] + Phosphate [cytosol]. Transport of 5-S-Glutathionyl-L-Dopa, no gene assigned.
- 5-S-Cysteinyldopa [cytosol] ⇌ 5-S-Cysteinyldopa [extracellular space]. Transport of 5-S-Cysteinyldopa, no gene assigned.
- 5-S-Cysteinyldopamine [cytosol] ⇌ 5-S-Cysteinyldopamine [extracellular space]. Transport of 5-S-Cysteinyldopamine, no gene assigned.
- 5-S-glutathionyl-dopamine [cytosol] + ATP [cytosol] + H2O [cytosol] → 5-S-glutathionyl-dopamine [extracellular space] + ADP [cytosol] + H+ [cytosol] + Phosphate [cytosol]. Transport of 5-S-Glutathionyl-Dopamine, no gene assigned.
- 6,7-dihydroxy-1,2,3,4-tetrahydroisoquinoline [cytosol] ⇌ 6,7-dihydroxy-1,2,3,4-tetrahydroisoquinoline [extracellular space]. Transport of 6, 7-Dihydroxy-1, 2, 3, 4-Tetrahydroisoquinoline, no gene assigned.
- GD3 (homo sapiens) [extracellular space] → GD3 (homo sapiens) [compartment l]. Ganglioside Gd3 Endocytosis, no gene assigned.
- Ganglioside GM2 (homo sapiens) [extracellular space] → Ganglioside GM2 (homo sapiens) [compartment l]. Ganglioside Gm2 Endocytosis, no gene assigned.
- 1,2-Diacylglycerol-VLDL-Pool + H2O → 1-Acylglycerol-VLDL-Pool + Fatty-Acid-VLDL-Pool in the extracellular space. Lipoprotein Lipase, no gene assigned.
- Valeric Acid [extracellular space] ⇌ Valeric Acid [cytosol]. HMR 0164, no gene assigned.
- Caproic Acid [extracellular space] ⇌ Caproic Acid [cytosol]. HMR 0167, no gene assigned.
- Heptylic Acid [extracellular space] ⇌ Heptylic Acid [cytosol]. HMR 0170, no gene assigned.
- ATP [cytosol] + 13Z)-13-docosenoic acid [cytosol] + H2O [cytosol] → ADP [cytosol] + 13Z)-13-docosenoic acid [extracellular space] + H+ [cytosol] + Phosphate [cytosol]. HMR 0321, no gene assigned.
- Glucocerebroside (homo sapiens) [cytosol] ⇌ Glucocerebroside (homo sapiens) [extracellular space]. HMR 0770, no gene assigned.
- ATP [Golgi apparatus] + Glucocerebroside (homo sapiens) [extracellular space] + H2O [Golgi apparatus] → ADP [Golgi apparatus] + Glucocerebroside (homo sapiens) [Golgi apparatus] + H+ [Golgi apparatus] + Phosphate [Golgi apparatus]. Endocytosis of Glucosylceramide, no gene assigned.
- Glucocerebroside (homo sapiens) [Golgi apparatus] → Glucocerebroside (homo sapiens) [extracellular space]. Vesicle Transport of Glucosylceramide from Golgi to Extracellular, no gene assigned.
- ATP [compartment l] + Glucocerebroside (homo sapiens) [extracellular space] + H2O [compartment l] → ADP [compartment l] + Glucocerebroside (homo sapiens) [compartment l] + H+ [compartment l] + Phosphate [compartment l]. Endocytosis of Glucosylceramide, no gene assigned.
- ATP [endoplasmic reticulum] + Bilirubin monoglucuronide [endoplasmic reticulum] + H2O [endoplasmic reticulum] → ADP [endoplasmic reticulum] + Bilirubin monoglucuronide [extracellular space] + H+ [endoplasmic reticulum] + Phosphate [endoplasmic reticulum]. HMR 1897, no gene assigned.
- Deoxyguanosine [extracellular space] + 2 Sodium [extracellular space] → Deoxyguanosine [cytosol] + 2 Sodium [cytosol]. HMR 6359, no gene assigned.
- Deoxyuridine [extracellular space] + 2 Sodium [extracellular space] → Deoxyuridine [cytosol] + 2 Sodium [cytosol]. HMR 6362, no gene assigned.
- Deoxyinosine [extracellular space] + 2 Sodium [extracellular space] → Deoxyinosine [cytosol] + 2 Sodium [cytosol]. HMR 6365, no gene assigned.
- ITP [cytosol] ⇌ ITP [extracellular space]. HMR 7898, no gene assigned.
- DITP(4-) [cytosol] ⇌ DITP(4-) [extracellular space]. HMR 7900, no gene assigned.
- Dihydroneopterin [cytosol] ⇌ Dihydroneopterin [extracellular space]. HMR 7906, no gene assigned.
- Chtn c [cytosol] ⇌ Chtn c [extracellular space]. HMR 8374, no gene assigned.
- Maltodecaose [cytosol] ⇌ Maltodecaose [extracellular space]. HMR 8567, no gene assigned.
- Itaconate [cytosol] ⇌ Itaconate [extracellular space]. HMR 9175, no gene assigned.
- D-Glucose 1,6-Bisphosphate [cytosol] ⇌ D-Glucose 1,6-Bisphosphate [extracellular space]. HMR 9187, no gene assigned.
- Glycodeoxycholic Acid [cytosol] ⇌ Glycodeoxycholic Acid [extracellular space]. HMR 9189, no gene assigned.
- D-Serine [extracellular space] → D-Serine [cytosol]. HMR 9191, no gene assigned.
- Lipoate [extracellular space] + 2 Sodium [extracellular space] → Lipoate [cytosol] + 2 Sodium [cytosol]. HMR 9608, no gene assigned.
- Biotin [extracellular space] + 2 Sodium [extracellular space] → Biotin [cytosol] + 2 Sodium [cytosol]. HMR 9609, no gene assigned.
- Creatinine [extracellular space] + H+ [extracellular space] → Creatinine [cytosol] + H+ [cytosol]. HMR 9619, no gene assigned.
- Glycophosphatidylinositol (GPI) signal sequence (C-terminal peptide) [cytosol] ⇌ Glycophosphatidylinositol (GPI) signal sequence (C-terminal peptide) [extracellular space]. HMR 9635, no gene assigned.
- Galactosyl glucosyl ceramide [cytosol] ⇌ Galactosyl glucosyl ceramide [extracellular space]. HMR 9640, no gene assigned.
- Galactosyl glucosyl ceramide [extracellular space] → Galactosyl glucosyl ceramide [compartment l]. Lactosylceramide Endocytosis, no gene assigned.
- Galactosyl glucosyl ceramide [extracellular space] → Galactosyl glucosyl ceramide [Golgi apparatus]. Lactosylceramide Endocytosis, no gene assigned.

Subsystem: Transport, extracellular